One subsystem of Slophii42_110 (maureencarey/paradigm), a genome-scale metabolic model of an organism or community that the file does not name: 3 reactions and 2 genes.
The model file names no subsystems; reactions are grouped by the subsystem or pathway that their identifiers have in BiGG, VMH, KEGG or MetaCyc, so a group may be only a fragment of its pathway.

- ATP + H2O + L-Methionine → S-Adenosyl-L-methionine + Phosphate + Diphosphate in the cytoplasm. Methionine adenosyltransferase (EC 2.5.1.6), encoded by SLOPH_1599-t26_1-p1.
- S-Adenosyl-L-methionine + 2 3 Carboxy 3 aminopropyl L histidine → S-Adenosyl-L-homocysteine + 2 3 Carboxy 3 methylammonio propyl L histidine + H+ in the cytoplasm. Diphthine synthase (EC 2.1.1.98), encoded by SLOPH_279-t26_1-p1.
- ATP + H2O + L-Methionine → S-Adenosyl-L-methionine + H+ + Phosphate + Diphosphate in the cytoplasm. Methionine adenosyltransferase, mitochondria (EC 2.5.1.6), encoded by SLOPH_1599-t26_1-p1.

Subsystem: Methionine Metabolism